Vitamin B6 metabolism in Prochlorococcus marinus subsp. pastoris (strain CCMP1986 / MED4)
Subsystem of Path2Models BMID000000141207, a genome-scale metabolic model of Prochlorococcus marinus subsp. pastoris (strain CCMP1986 / MED4). It holds 3 reactions and 3 genes.
The model assigns no subsystems; reactions are grouped by the KEGG pathway of their KEGG reaction, so a group may be only a fragment of its pathway. Arrows are two-way because the pipeline did not curate directions.

1. NAD-dependent threonine 4-phosphate dehydrogenase (MNXR56517_i), EC 1.1.1.262
   2 H(+) + NADH(2-) + (2S)-2-amino-3-oxo-4-(phosphonatooxy)butanoate <-> 4-(phosphonooxy)-L-threonine + NAD(+)  (intracellular)
   Genes: PMM0028

2. O-Phospho-4-hydroxy-L-threonine phospho-lyase (adding water) (MNXR239_i), EC 4.2.3.1
   H2O + 4-(phosphonooxy)-L-threonine <-> 4-hydroxy-L-threonine + phosphate  (intracellular)
   Genes: PMM1716

3. pyridoxine 5'-phosphate synthase (MNXR8716_i), EC 2.6.99.2
   H(+) + 2 H2O + pyridoxine 5'-phosphate(2-) + phosphate <-> 3-ammonio-2-oxopropyl phosphate(1-) + 1-deoxy-D-xylulose 5-phosphate(2-)  (intracellular)
   Genes: PMM1107